beta-Alanine metabolism in Bartonella quintana (strain Toulouse)
Subsystem of Path2Models BMID000000140426, a genome-scale metabolic model of Bartonella quintana (strain Toulouse). It holds 3 reactions and 2 genes.
The model assigns no subsystems; reactions are grouped by the KEGG pathway of their KEGG reaction, so a group may be only a fragment of its pathway. Arrows are two-way because the pipeline did not curate directions.

- H2O + 4-ammoniobutanal + NAD(+) ⇌ 2 H(+) + NADH(2-) + 4-aminobutanoate in the intracellular. 4-aminobutanal:NAD+ 1-oxidoreductase (EC 1.2.1.-, 1.2.1.19, 1.2.1.3), encoded by BQ02840.
- H2O + 3-ammoniopropanal + NAD(+) ⇌ 2 H(+) + NADH(2-) + beta-alanine zwitterion in the intracellular. 3-aminopropanal:NAD+ oxidoreductase (EC 1.2.1.-, 1.2.1.19, 1.2.1.3, 1.2.1.5, 1.2.1.8), encoded by BQ02840.
- H(+) + diphosphate(3-) + AMP + (R)-pantothenate ⇌ beta-alanine zwitterion + ATP + (R)-pantoate in the intracellular. (R)-Pantoate:beta-alanine ligase (AMP-forming) (EC 6.3.2.1), encoded by BQ04310.

Genes: BQ02840, BQ04310